EMBL GEMs Marinospirillum alkaliphilum DSM 21637: Exchange and demand reactions
Organism: Marinospirillum alkaliphilum DSM 21637
174 reactions.

Boundary reactions, extracellular space, both ways: D-Glucose; H2O; H+; Bicarbonate; 3,4-Dihydroxybenzoate; 3,4-Dihydroxy-trans-cinnamate; L-Leucine; 3-Methylbutanoic acid; L-alanine-D-glutamate-meso-2,6-diaminoheptanedioate; 4-Hydroxyphenylacetaldehyde; L-Alanine; 4-Hydroxy-L-threonine; Chloride; L-alanine-D-glutamate-meso-2,6-diaminoheptanedioate-D-alanine; L-Arabinose; 4-Aminobutanoate; Acetoacetate; Acetaldehyde; Acetate; Choline; Phosphate; O-Acetyl-L-serine; Ammonium; Adenine; Agmatine; L-Malate; D-Alanyl-D-alanine; L-Asparagine; L-Cysteine; D-Alanine; L-Glutamine; Glycine; L-Serine; L-Threonine; L-Arginine; Allantoin; N-Acetyl-D-glucosamine(anhydrous)N-Acetylmuramic acid; D Arabinose; Fe3+; L-Lysine; Ornithine; L-Aspartate; Arsenite; Arsenate; Potassium; L-Proline; Methanol; Butyrate (n-C4:0); Benzaldehyde; Benzoate; Calcium; 1,5-Diaminopentane; Catechol; Choline sulfate; N,N'-diacetylchitobiose; Citrate; Magnesium; Mn2+; Co2+; Zinc; Succinate; Formate; Oxalate; CO2; Cu2+; Cu+; O2; L-Glutamate; Cytidine; Decanoate (n-C10:0); 2-Dehydro-3-deoxy-D-gluconate; D-Lactate; Dimethyl sulfide; Dimethyl sulfoxide; DTMP; Ethanolamine; Ethanol; H2; Formaldehyde; Fe2+; Ferulate; Fumarate; D-Glucose 1-phosphate; Sn-Glycero-3-phosphocholine; Sn-Glycero-3-phosphoethanolamine; Glycerophosphoglycerol; Sn-Glycero-3-phospho-1-inositol; Glycerophosphoserine; D-Glucose 6-phosphate; D-Gluconate; D-Glucuronate; Glycerol 3-phosphate; Glycine betaine; Glycerol 2-phosphate; (R)-Glycerate; Glycolate; Glycerol; 4-Amino-4-deoxy-L-arabinose modified core oligosaccharide lipid A (G. metallireducens, variant 1); Hydrogen peroxide; Guanine; Hydrogen sulfide; 3-hydroxycinnamic acid; L-Histidine; L-Homoserine; 4-Hydroxyphenylacetate; 3-(3-hydroxy-phenyl)propionate; Hypoxanthine; Hexanoate (n-C6:0); Taurine; Isobutyrate; Indole 3 acetaldehyde; L-Isoleucine; Indole; Myo-Inositol; Isethionic acid; KDO(2)-lipid IV(A); Lactose; KDO(2)-lipid (A); L-Lactate; Melibiose; L-Methionine; Molybdate; Undecaprenyl diphosphate; Nitrous oxide; Nicotinate; NMN; Nitrite; Nitrate; Nitric oxide; Octanoate (n-C8:0); Phenylacetaldehyde; Phenylacetic acid; Propanal; Propionate (n-C3:0); L-Prolinylglycine; Putrescine; Pyridoxamine; Pyridoxine; Pyruvate; Quinate; Sulfate; L-Tryptophan; L-Tyrosine; L-Valine; Spermidine; Urea; Salmochelin-S4-Fe-III; Salmochelin-S4; Sulfite; Sulfur.

Boundary reactions, extracellular space, both ways: Sucrose; Trans 4 Hydroxycinnamate; Tetrathionate; Thiamin; Thymidine; Trimethylamine; Trimethylamine N-oxide; Toluene; Trehalose; Thiosulfate; Tyramine; Undecaprenyl phosphate; Uracil; Xanthine; Xanthosine.

Boundary reactions, cytosol, leaves the system: 2-Octaprenyl-6-hydroxyphenol; P-Cresol; 4-Hydroxy-benzyl alcohol; 5'-deoxyribose; Bis-molybdopterin guanine dinucleotide; Heme O; Lipoate (protein bound); (2R,4S)-2-methyl-2,3,3,4-tetrahydroxytetrahydrofuran; Siroheme.